A KEGG organism pathway
Organism: Haliotis rubra (blacklip abalone) (Eukaryotes > Animals > other Protostomes > Mollusks)
Projected from a reference pathway through KEGG orthologs, so not all of it need apply to this organism.

## Reaction sequence 1
1. Oxaloacetate + Acetyl-CoA => Citrate. Citrate + CoA <=> Acetyl-CoA + H2O + Oxaloacetate (R00351, EC 2.3.3.1). Catalysed by citrate synthase: 124260558.
2. Citrate => Isocitrate. Citrate <=> cis-Aconitate + H2O (R01325, EC 4.2.1.3). Catalysed by aconitate hydratase: 124265373, 124281067. Then: Isocitrate <=> cis-Aconitate + H2O (R01900, EC 4.2.1.3). Catalysed by aconitate hydratase: 124265373, 124281067. Alternatively: Citrate <=> Isocitrate (R01324, EC 4.2.1.3). Catalysed by aconitate hydratase: 124265373, 124281067.
3. Isocitrate => 2-Oxoglutarate. Isocitrate + NADP+ <=> Oxalosuccinate + NADPH + H+ (R01899, EC 1.1.1.42). Catalysed by isocitrate dehydrogenase: 124255941, 124280723. Then: Oxalosuccinate <=> 2-Oxoglutarate + CO2 (R00268, EC 1.1.1.42). Catalysed by isocitrate dehydrogenase: 124255941, 124280723. Alternatively: Isocitrate + NADP+ <=> 2-Oxoglutarate + CO2 + NADPH + H+ (R00267, EC 1.1.1.42). Catalysed by isocitrate dehydrogenase: 124255941, 124280723. Alternatively: Isocitrate + NAD+ <=> 2-Oxoglutarate + CO2 + NADH + H+ (R00709, EC 1.1.1.41). Catalysed by isocitrate dehydrogenase (NAD+): 124253612, 124263263, 124288586.

## Further reactions
  3-Methyl-2-oxobutanoic acid <=> L-Valine. L-Valine + 2-Oxoglutarate <=> 3-Methyl-2-oxobutanoic acid + L-Glutamate (R01214, EC 2.6.1.42). Catalysed by branched-chain amino acid aminotransferase: 124275701.
  (S)-3-Methyl-2-oxopentanoic acid <=> L-Isoleucine. L-Isoleucine + 2-Oxoglutarate <=> (S)-3-Methyl-2-oxopentanoic acid + L-Glutamate (R02199, EC 2.6.1.42). Catalysed by branched-chain amino acid aminotransferase: 124275701.
  L-Glutamate => N-Acetyl-L-glutamate. Acetyl-CoA + L-Glutamate <=> CoA + N-Acetyl-L-glutamate (R00259, EC 2.3.1.1). Catalysed by N-acetylglutamate synthase: 124271426.
  N-Acetylornithine => L-Ornithine. N-Acetylornithine + H2O <=> Acetate + L-Ornithine (R00669, EC 3.5.1.14). Catalysed by aminoacylase: 124289903, 124289905.
  2-Oxoglutarate <=> L-Glutamate. L-Alanine + 2-Oxoglutarate <=> Pyruvate + L-Glutamate (R00258, EC 2.6.1.2). Catalysed by alanine transaminase: 124272537, 124272538, 124278342.
  Links 2-Oxoglutarate + L-Phenylalanine and L-Glutamate + Phenylpyruvate. L-Phenylalanine + 2-Oxoglutarate <=> Phenylpyruvate + L-Glutamate (R00694, EC 2.6.1.1). Catalysed by aspartate aminotransferase, cytoplasmic: 124267285; aspartate aminotransferase, mitochondrial: 124290145.
  Links 2-Oxoglutarate + L-Tyrosine and L-Glutamate + 3-(4-Hydroxyphenyl)pyruvate. L-Tyrosine + 2-Oxoglutarate <=> 3-(4-Hydroxyphenyl)pyruvate + L-Glutamate (R00734, EC 2.6.1.1). Catalysed by aspartate aminotransferase, cytoplasmic: 124267285; aspartate aminotransferase, mitochondrial: 124290145.
  2-Oxoglutarate => Succinyl-CoA. 2-Oxoglutarate + CoA + NAD+ <=> Succinyl-CoA + CO2 + NADH + H+ (R08549, EC 1.2.1.105). Catalysed by 2-oxoglutarate dehydrogenase E1 component: 124276732; dihydrolipoyl dehydrogenase: 124254673; 2-oxoglutarate dehydrogenase E2 component (dihydrolipoamide succinyltransferase): 124279416.
  2-Oxoadipate => Glutaryl-CoA. 2-Oxoadipate + CoA + NAD+ <=> Glutaryl-CoA + CO2 + NADH + H+ (R01933, EC 1.2.1.-). Catalysed by dihydrolipoyl dehydrogenase: 124254673; 2-oxoglutarate dehydrogenase E2 component (dihydrolipoamide succinyltransferase): 124279416; 2-oxoadipate dehydrogenase E1 component: 124287400.
  2-Oxoadipate <=> L-2-Aminoadipate. L-2-Aminoadipate + 2-Oxoglutarate <=> 2-Oxoadipate + L-Glutamate (R01939, EC 2.6.1.39). Catalysed by kynurenine/2-aminoadipate aminotransferase: 124275232, 124275234, 124275311, 124275465, 124275466.
  Pyruvate => Acetyl-CoA. Pyruvate + CoA + NAD+ <=> Acetyl-CoA + CO2 + NADH + H+ (R00209, EC 1.2.1.104). Catalysed by pyruvate dehydrogenase E1 component subunit alpha: 124282575; pyruvate dehydrogenase E1 component subunit beta: 124276575; dihydrolipoyl dehydrogenase: 124254673; pyruvate dehydrogenase E2 component (dihydrolipoyllysine-residue acetyltransferase): 124281228.
  3-Methyl-2-oxobutanoic acid => 2-Methylpropanoyl-CoA. 3-Methyl-2-oxobutanoic acid + CoA + NAD+ <=> 2-Methylpropanoyl-CoA + CO2 + NADH + H+ (R01210, EC 1.2.1.25). Catalysed by 2-oxoisovalerate dehydrogenase E1 component subunit alpha: 124264451; 2-oxoisovalerate dehydrogenase E1 component subunit beta: 124259341; dihydrolipoyl dehydrogenase: 124254673; 2-oxoisovalerate dehydrogenase E2 component (dihydrolipoyl transacylase): 124258185.
  2-Oxobutanoate <=> (S)-2-Aminobutanoate. (S)-2-Aminobutanoate + 2-Oxoglutarate <=> 2-Oxobutanoate + L-Glutamate (R10991, EC 2.6.1.42). Catalysed by branched-chain amino acid aminotransferase: 124275701.
  2-Oxobutanoate <=> (S)-2-Aminobutanoate. L-Alanine + 2-Oxobutanoate <=> Pyruvate + (S)-2-Aminobutanoate (R10992, EC 2.6.1.44). Catalysed by alanine-glyoxylate transaminase / (R)-3-amino-2-methylpropionate-pyruvate transaminase: 124268418, 124268442.
  (S)-3-Methyl-2-oxopentanoic acid => (S)-2-Methylbutanoyl-CoA. (S)-3-Methyl-2-oxopentanoic acid + CoA + NAD+ <=> (S)-2-Methylbutanoyl-CoA + CO2 + NADH + H+ (R03171, EC 1.2.1.25). Catalysed by 2-oxoisovalerate dehydrogenase E1 component subunit alpha: 124264451; 2-oxoisovalerate dehydrogenase E1 component subunit beta: 124259341; dihydrolipoyl dehydrogenase: 124254673; 2-oxoisovalerate dehydrogenase E2 component (dihydrolipoyl transacylase): 124258185.
  Oxaloacetate <=> L-Aspartate. L-Aspartate + 2-Oxoglutarate <=> Oxaloacetate + L-Glutamate (R00355, EC 2.6.1.1). Catalysed by aspartate aminotransferase, cytoplasmic: 124267285; aspartate aminotransferase, mitochondrial: 124290145.
  4-Methyl-2-oxopentanoate <=> L-Leucine. L-Leucine + 2-Oxoglutarate <=> 4-Methyl-2-oxopentanoate + L-Glutamate (R01090, EC 2.6.1.42). Catalysed by branched-chain amino acid aminotransferase: 124275701.
  4-Methyl-2-oxopentanoate => 3-Methylbutanoyl-CoA. 4-Methyl-2-oxopentanoate + CoA + NAD+ <=> 3-Methylbutanoyl-CoA + CO2 + NADH + H+ (R01651, EC 1.2.1.25). Catalysed by 2-oxoisovalerate dehydrogenase E1 component subunit alpha: 124264451; 2-oxoisovalerate dehydrogenase E1 component subunit beta: 124259341; dihydrolipoyl dehydrogenase: 124254673; 2-oxoisovalerate dehydrogenase E2 component (dihydrolipoyl transacylase): 124258185.
  L-Alanine <=> Pyruvate. L-Alanine + Glyoxylate <=> Pyruvate + Glycine (R00369, EC 2.6.1.44). Catalysed by alanine-glyoxylate transaminase / (R)-3-amino-2-methylpropionate-pyruvate transaminase: 124268418, 124268442; alanine-glyoxylate transaminase / serine-glyoxylate transaminase / serine-pyruvate transaminase: 124267802.
  Links 2-Oxo-5-methylthiopentanoic acid and Homomethionine. 2-Oxo-5-methylthiopentanoic acid + L-Amino acid <=> Homomethionine + 2-Oxo acid (R08622, EC 2.6.1.-). Catalysed by branched-chain amino acid aminotransferase: 124275701.
  Links 2-Oxo-6-methylthiohexanoic acid and Dihomomethionine. 2-Oxo-6-methylthiohexanoic acid + L-Amino acid <=> Dihomomethionine + 2-Oxo acid (R08626, EC 2.6.1.-). Catalysed by branched-chain amino acid aminotransferase: 124275701.

Name of this pathway: 2-Oxocarboxylic acid metabolism - Haliotis rubra (blacklip abalone)
KEGG pathway hrj01210
Class: Pathway map

2-Oxocarboxylic acids, also called 2-oxo acids and alpha-keto acids, are the most elementary set of metabolites that includes pyruvate (2-oxopropanoate), 2-oxobutanoate, oxaloacetate (2-oxosuccinate) and 2-oxoglutarate. This diagram illustrates the architecture of chain extension and modification reaction modules for 2-oxocarboxylic acids. The chain extension module RM001 is a tricarboxylic pathway where acetyl-CoA derived carbon is used to extend the chain length by one. The chain modification modules RM002 (including RM032) and RM033, together with a reductive amination step (RC00006 or RC00036), generate basic and branched-chain amino acids, respectively. The modification module RM030 is used in the biosynthesis of glucosinolates, a class of plant secondary metabolites, for conversion to oxime followed by addition of thio-glucose moiety. Furthermore, the chain extension from 2-oxoadipate to 2-oxosuberate is followed by coenzyme B biosynthesis in methonogenic archaea.

## Modules complete in this genome
  Lysine degradation, lysine => saccharopine => acetoacetyl-CoA (M00032)
  Citrate cycle, first carbon oxidation, oxaloacetate => 2-oxoglutarate (M00010)
  Citrate cycle, second carbon oxidation, 2-oxoglutarate => oxaloacetate (M00011)
  Pyruvate oxidation, pyruvate => acetyl-CoA (M00307)

## Related pathways
  Citrate cycle (TCA cycle); Arginine biosynthesis; Alanine, aspartate and glutamate metabolism; Glycine, serine and threonine metabolism; Cysteine and methionine metabolism; Valine, leucine and isoleucine biosynthesis; Lysine biosynthesis; Lysine degradation; Pyruvate metabolism; Propanoate metabolism
